Path2Models BMID000000140206: Synthesis and degradation of ketone bodies
Organism: Cytophaga hutchinsonii (strain ATCC 33406 / NCIMB 9469)
2 reactions and 2 genes.
The model assigns no subsystems; reactions are grouped by the KEGG pathway of their KEGG reaction, so a group may be only a fragment of its pathway. Arrows are two-way because the pipeline did not curate directions.

1. Acetyl-CoA:acetyl-CoA C-acetyltransferase, EC 2.3.1.16, 2.3.1.9
   CoA + acetoacetyl-CoA(4-) <-> 2 acetyl-CoA(4-)  (intracellular)
   Genes: CHU_1910

2. (S)-3-hydroxy-3-methylglutaryl-CoA acetoacetate-lyase (acetyl-CoA-forming), EC 4.1.3.4
   acetoacetate + acetyl-CoA(4-) <-> (3S)-3-hydroxy-3-methylglutaryl-CoA(5-)  (intracellular)
   Genes: CHU_1436

Genes: CHU_1910, CHU_1436